Aminoacyl-tRNA biosynthesis in Brachybacterium faecium (strain ATCC 43885 / DSM 4810 / NCIB 9860)
Subsystem of Path2Models BMID000000140708, a genome-scale metabolic model of Brachybacterium faecium (strain ATCC 43885 / DSM 4810 / NCIB 9860). It holds 26 reactions and 52 genes.
The model assigns no subsystems; reactions are grouped by the KEGG pathway of their KEGG reaction, so a group may be only a fragment of its pathway. Arrows are two-way because the pipeline did not curate directions.

reaction | equation | compartment | EC | gene rule | PMID
selenophosphate:L-seryl-tRNASec selenium transferase | H(+) + phosphate + L-selenocysteinyl-tRNA(Sec) <-> selenophosphate + L-seryl-tRNA(Sec) | intracellular | 2.9.1.1 | Bfae_09650 or MetaCyc_GH3P_962_MONOMER | -
L-serine:tRNASec ligase (AMP-forming) | H(+) + ATP + L-serine + tRNA(Sec) <-> diphosphate(3-) + AMP + L-seryl-tRNA(Sec) | intracellular | 6.1.1.11 | Bfae_06830 or MetaCyc_GH3P_680_MONOMER | -
L-glutamate:tRNA(Glu) ligase (AMP-forming) | ATP + L-glutamate + tRNA(Glu) <-> diphosphate(3-) + AMP + L-glutamyl-tRNA(Glu) | intracellular | 6.1.1.17, 6.1.1.24 | Bfae_02060 or Bfae_18620 or MetaCyc_GH3P_1857_MONOMER | -
Glu-tRNA(Gln):L-glutamine amido-ligase(ADP-forming) | H2O + ATP + L-glutamine zwitterion + L-glutamyl-tRNA(Glu) <-> 2 H(+) + ADP + L-glutamate + Gln-tRNA(Gln) + phosphate | intracellular | 6.3.5.7 | Bfae_04870 or Bfae_18870 or Bfae_18880 or Bfae_18890 or MetaCyc_GH3P_357_MONOMER or MetaCyc_GH3P_484_MONOMER or MetaCyc_GH3P_1246_MONOMER | -
L-Glutamine:tRNA(Gln) ligase (AMP-forming) | H(+) + diphosphate(3-) + AMP + Gln-tRNA(Gln) <-> ATP + L-glutamine zwitterion + tRNA(Gln) | intracellular | 6.1.1.18 | - | -
Asp-tRNA(Asn):L-glutamine amido-ligase (ADP-forming) | H2O + ATP + L-glutamine zwitterion + L-aspartyl-tRNA(Asn) <-> 2 H(+) + ADP + L-glutamate + Asn-tRNA(Asn) + phosphate | intracellular | 6.3.5.6 | Bfae_04870 or Bfae_18870 or Bfae_18880 or Bfae_18890 | -
L-Asparagine:tRNA(Asn) ligase (AMP-forming) | H(+) + diphosphate(3-) + AMP + Asn-tRNA(Asn) <-> L-asparagine zwitterion + ATP + tRNA(Asn) | intracellular | 6.1.1.22 | - | -
L-Glutamate:tRNA(Gln) ligase (AMP-forming) | H(+) + ATP + tRNA(Gln) + L-glutamate <-> diphosphate(3-) + AMP + L-glutamyl-tRNA(Glu) | intracellular | 6.1.1.24 | MetaCyc_GH3P_1857_MONOMER | -
L-Isoleucine:tRNA(Ile) ligase (AMP-forming) | H(+) + diphosphate(3-) + AMP + L-isoleucyl-tRNA(Ile) <-> L-isoleucine zwitterion + ATP + tRNA(Ile) | intracellular | 6.1.1.5 | Bfae_09860 or MetaCyc_GH3P_983_MONOMER | -
L-Histidine:tRNA(His) ligase (AMP-forming) | H(+) + diphosphate(3-) + AMP + L-histidyl-tRNA(His) <-> L-histidine zwitterion + ATP + tRNA(His) | intracellular | 6.1.1.21 | Bfae_14040 or MetaCyc_GH3P_1400_MONOMER | -
L-Phenylalanine:tRNA(Ala) ligase (AMP-forming) | H(+) + diphosphate(3-) + AMP + L-phenylalanyl-tRNA(Phe) <-> ATP + tRNA(Phe) + L-phenylalanine | intracellular | 6.1.1.20 | Bfae_21840 or Bfae_21850 or MetaCyc_GH3P_2179_MONOMER or MetaCyc_GH3P_2180_MONOMER | -
L-Arginine:tRNA(Arg) ligase (AMP-forming) | 2 H(+) + diphosphate(3-) + AMP + Arg-tRNA(Arg) <-> ATP + L-argininium(1+) + tRNA(Arg) | intracellular | 6.1.1.19 | Bfae_06550 or MetaCyc_GH3P_652_MONOMER | -
L-Cysteine:tRNA(Cys) ligase (AMP-forming) | H(+) + ATP + L-cysteine zwitterion + tRNA(Cys) <-> diphosphate(3-) + AMP + L-cysteinyl-tRNA(Cys) | intracellular | 6.1.1.16 | Bfae_12690 or MetaCyc_GH3P_1265_MONOMER or MetaCyc_GH3P_1619_MONOMER | -
glycine:tRNA(Gly) ligase (AMP-forming) | H(+) + diphosphate(3-) + AMP + glycyl-tRNA(Gly) <-> glycine + ATP + tRNA(Gly) | intracellular | 6.1.1.14 | Bfae_17070 or MetaCyc_GH3P_1702_MONOMER | -
L-Aspartate:tRNA(Asp) ligase (AMP-forming) | ATP + L-aspartate(1-) + tRNA(Asp) <-> diphosphate(3-) + AMP + L-aspartyl-tRNA(Asn) | intracellular | 6.1.1.12, 6.1.1.23 | Bfae_14070 or MetaCyc_GH3P_1403_MONOMER | -
L-Serine:tRNA(Ser) ligase (AMP-forming) | H(+) + diphosphate(3-) + AMP + L-seryl-tRNA(Ser) <-> ATP + L-serine + tRNA(Ser) | intracellular | 6.1.1.11 | Bfae_06830 or MetaCyc_GH3P_680_MONOMER | -
L-Methionine:tRNAMet ligase (AMP-forming) | H(+) + diphosphate(3-) + AMP + Met-tRNA(Met) <-> ATP + L-methionine zwitterion + tRNA(Met) | intracellular | 6.1.1.10 | Bfae_17560 or MetaCyc_GH3P_1751_MONOMER | -
L-Valine:tRNAVal ligase (AMP-forming) | H(+) + diphosphate(3-) + AMP + L-valyl-tRNA(Val) <-> L-valine zwitterion + ATP + tRNA(Val) | intracellular | 6.1.1.9 | Bfae_09690 or MetaCyc_GH3P_966_MONOMER | -
L-Alanine:tRNA(Ala) ligase (AMP-forming) | H(+) + diphosphate(3-) + AMP + Ala-tRNA(Ala) <-> ATP + L-alanine zwitterion + tRNA(Ala) | intracellular | 6.1.1.7 | Bfae_16360 or MetaCyc_GH3P_1631_MONOMER | -
L-Lysine:tRNALys ligase (AMP-forming) | H(+) + ATP + L-lysinium(1+) + MNXM95609 <-> diphosphate(3-) + AMP + L-lysyl-tRNA(Lys) | intracellular | 6.1.1.6 | Bfae_12890 or MetaCyc_GH3P_1285_MONOMER | -
L-Leucine:tRNA(Leu) ligase (AMP-forming) | H(+) + diphosphate(3-) + AMP + Leu-tRNA(Leu) <-> L-leucine zwitterion + ATP + tRNA(Leu) | intracellular | 6.1.1.4 | Bfae_12550 or MetaCyc_GH3P_1251_MONOMER | -
L-Threonine:tRNA(Thr) ligase (AMP-forming) | H(+) + diphosphate(3-) + AMP + L-threonyl-tRNA(Thr) <-> L-threonine zwitterion + ATP + tRNA(Thr) | intracellular | 6.1.1.3 | Bfae_13900 or MetaCyc_GH3P_1386_MONOMER | -
L-Tryptophan -tRNA(Trp) ligase (AMP-forming) | H(+) + diphosphate(3-) + AMP + L-tryptophyl-tRNA(Trp) <-> ATP + tRNA(Trp) + L-tryptophan zwitterion | intracellular | 6.1.1.2 | Bfae_12310 or MetaCyc_GH3P_1227_MONOMER | -
L-Tyrosine:tRNA(Tyr) ligase (AMP-forming) | H(+) + diphosphate(3-) + AMP + L-tyrosyl-tRNA(Tyr) <-> ATP + L-tyrosine zwitterion + tRNA(Tyr) | intracellular | 6.1.1.1 | Bfae_21660 or Bfae_28860 or MetaCyc_GH3P_2161_MONOMER or MetaCyc_GH3P_2880_MONOMER | -
L-proline:tRNA(Pro) ligase (AMP-forming) | H(+) + diphosphate(3-) + AMP + L-prolyl-tRNA(Pro) <-> L-proline + ATP + tRNA(Pro) | intracellular | 6.1.1.15 | Bfae_10270 or MetaCyc_GH3P_1024_MONOMER | -
10-Formyltetrahydrofolate:L-methionyl-tRNA N-formyltransferase | (6S)-5,6,7,8-tetrahydrofolate + N-formylmethionyl-tRNA(fMet) <-> 10-formyltetrahydrofolate(2-) + Met-tRNA(Met) | intracellular | 2.1.2.9 | Bfae_16130 | -